One subsystem of Generic genome-scale metabolic model of Homo sapiens (QuantitativeBiology/ai-hackathon-humangem), a genome-scale metabolic model of Homo sapiens: 57 reactions and 15 genes.

- docosanoyl-CoA + FAD => (2E)-docosenoyl-CoA + FADH2 in the mitochondria. medium-chain acyl-CoA dehydrogenase (docosanoyl-CoA) (EC 1.3.8.7, 1.3.8.8, 1.3.8.9, 1.3.99.-), encoded by ACADVL or ACADL or ACAD9 or ACAD11. PMID 21237683. MetaNetX MNXR158620.
- (2E)-docosenoyl-CoA + H2O => 3-hydroxydocosanoyl-CoA in the mitochondria. hydroxyacyl-CoA dehydrogenase trifunctional multienzyme complex ((2E)-docosenoyl-CoA) (EC 4.2.1.17), encoded by HADHA. MetaNetX MNXR146262.
- 3-hydroxydocosanoyl-CoA + NAD+ => 3-oxodocosanoyl-CoA + H+ + NADH in the mitochondria. 3-hydroxyacyl-CoA dehydrogenase (3-hydroxydocosanoyl-CoA) (EC 1.1.1.35, 1.1.1.211), encoded by HSD17B10 and HADHA and HADH. MetaNetX MNXR158616.
- 3-oxodocosanoyl-CoA + CoA => acetyl-CoA + eicosanoyl-CoA in the mitochondria. acetyl-CoA C-acyltransferase (3-oxodocosanoyl-CoA) (EC 2.3.1.16, 1.1.1.211), encoded by HADHA and HADHB and ACAA2. Rhea 78583; MetaNetX MNXR158617.
- eicosanoyl-CoA + FAD => (2E)-eicosenoyl-CoA + FADH2 in the mitochondria. medium-chain acyl-CoA dehydrogenase (eicosanoyl-CoA) (EC 1.3.8.7, 1.3.8.8, 1.3.8.9, 1.3.99.-), encoded by ACADVL or ACADL or ACAD9 or ACAD11. PMID 21237683. Rhea 40847; MetaNetX MNXR158621.
- (2E)-eicosenoyl-CoA + H2O => 3-hydroxyeicosanoyl-CoA in the mitochondria. hydroxyacyl-CoA dehydrogenase trifunctional multienzyme complex ((2E)-eicosenoyl-CoA) (EC 4.2.1.17), encoded by HADHA. MetaNetX MNXR103452.
- 3-hydroxyeicosanoyl-CoA + NAD+ => 3-oxoeicosanoyl-CoA + H+ + NADH in the mitochondria. 3-hydroxyacyl-CoA dehydrogenase (3-hydroxyeicosanoyl-CoA) (EC 1.1.1.35, 1.1.1.211), encoded by HSD17B10 and HADHA and HADH. MetaNetX MNXR158618.
- 3-oxoeicosanoyl-CoA + CoA => acetyl-CoA + stearoyl-CoA in the mitochondria. acetyl-CoA C-acyltransferase (3-oxoeicosanoyl-CoA) (EC 2.3.1.16, 1.1.1.211), encoded by HADHA and HADHB and ACAA2. Rhea 78599; MetaNetX MNXR158619.
- FAD + stearoyl-CoA => (2E)-octadecenoyl-CoA + FADH2 in the mitochondria. medium-chain acyl-CoA dehydrogenase (stearoyl-CoA) (EC 1.3.8.7, 1.3.8.8, 1.3.8.9, 1.3.99.-), encoded by ACADVL or ACADL or ACADM or ACAD9. PMID 20490924. Rhea 40843; MetaNetX MNXR152825.
- (2E)-octadecenoyl-CoA + H2O => 3-hydroxyoctadecanoyl-CoA in the mitochondria. hydroxyacyl-CoA dehydrogenase trifunctional multienzyme complex ((2E)-octadecenoyl-CoA) (EC 4.2.1.17), encoded by HADHA. PMID 20490924. Rhea 35349, 35347; KEGG R07760; MetaNetX MNXR198513.
- 3-hydroxyoctadecanoyl-CoA + NAD+ => 3-oxooctadecanoyl-CoA + H+ + NADH in the mitochondria. 3-hydroxyacyl-CoA dehydrogenase (3-hydroxyoctadecanoyl-CoA) (EC 1.1.1.35, 1.1.1.211), encoded by HSD17B10 and HADHA and HADH. PMID 20490924. Rhea 35276, 35275; MetaNetX MNXR189478.
- 3-oxooctadecanoyl-CoA + CoA => acetyl-CoA + palmitoyl-CoA in the mitochondria. acetyl-CoA C-acyltransferase (3-oxooctadecanoyl-CoA) (EC 2.3.1.16, 1.1.1.211), encoded by HADHA and HADHB and ACAA2. PMID 20490924. Rhea 35279; MetaNetX MNXR190507.
- FAD + palmitoyl-CoA => (2E)-hexadecenoyl-CoA + FADH2 in the mitochondria. palmitoyl-CoA:electron-transfer flavoprotein 2,3-oxidoreductase (EC 1.3.8.7, 1.3.8.8, 1.3.8.9, 1.3.99.-), encoded by ACADVL or ACADL or ACADM or ACAD9. PMID 13295225, 1540149, 17603022, 1774065, 3597357, 6240978, 7876265. Rhea 30747; KEGG R01279; MetaNetX MNXR192392.
- (2E)-hexadecenoyl-CoA + H2O => (S)-3-hydroxyhexadecanoyl-CoA in the mitochondria. (S)-3-Hydroxyhexadecanoyl-CoA hydro-lyase (EC 4.2.1.17), encoded by HADHA. PMID 8012501, 8188243, 1550553. Rhea 31163; KEGG R04738; MetaNetX MNXR192055.
- (S)-3-hydroxyhexadecanoyl-CoA + NAD+ => 3-oxopalmitoyl-CoA + H+ + NADH in the mitochondria. (S)-3-Hydroxyhexadecanoyl-CoA:NAD+ oxidoreductase (EC 1.1.1.35, 1.1.1.211), encoded by HSD17B10 and HADHA and HADH. PMID 10231530, 10329704, 1550553, 1651711, 7150615, 8188243, 8687463, 9553139. Rhea 31159; KEGG R04737; MetaNetX MNXR192518.
- 3-oxopalmitoyl-CoA + CoA => acetyl-CoA + myristoyl-CoA in the mitochondria. myristoyl-CoA:acetylCoA C-myristoyltransferase (EC 2.3.1.16, 1.1.1.211), encoded by HADHA and HADHB and ACAA2. PMID 10706581, 1121274, 1679347, 3194209, 6378901, 8241273. Rhea 18161; KEGG R03991; MetaNetX MNXR190505.
- FAD + myristoyl-CoA => (2E)-tetradecenoyl-CoA + FADH2 in the mitochondria. tetradecanoyl-CoA:electron-transfer flavoprotein 2,3-oxidoreductase (EC 1.3.8.7, 1.3.8.8, 1.3.8.9, 1.3.99.-, 1.3.3.6), encoded by ACADVL or ACOX3 or ACADL or ACADM or ACOX1 or ACAD9. PMID 13295225, 1540149, 17603022, 1774065, 3597357, 6240978, 7876265. Rhea 28358; KEGG R03990; MetaNetX MNXR192390.
- (2E)-tetradecenoyl-CoA + H2O => (S)-3-hydroxytetradecanoyl-CoA in the mitochondria. (S)-3-Hydroxytetradecanoyl-CoA hydro-lyase (EC 4.2.1.17), encoded by HADHA. PMID 8012501, 8188243, 1550553. Rhea 31171; KEGG R04740; MetaNetX MNXR105373.
- (S)-3-hydroxytetradecanoyl-CoA + NAD+ => 3-oxotetradecanoyl-CoA + H+ + NADH in the mitochondria. (S)-3-Hydroxytetradecanoyl-CoA:NAD+ oxidoreductase (EC 1.1.1.35, 1.1.1.211), encoded by HSD17B10 and HADHA and HADH. PMID 10231530, 10329704, 1550553, 1651711, 7150615, 8188243, 8687463, 9553139, 1550553. Rhea 31167; KEGG R04739; MetaNetX MNXR188207.
- 3-oxotetradecanoyl-CoA + CoA => acetyl-CoA + lauroyl-CoA in the mitochondria. Lauroyl-CoA:acetyl-CoA C-acyltransferase (EC 2.3.1.16, 1.1.1.211), encoded by HADHA and HADHB and ACAA2. PMID 1121274, 1679347, 3194209, 6378901, 8241273, 1550553. Rhea 31091; KEGG R03858; MetaNetX MNXR190503.
- FAD + lauroyl-CoA => (2E)-dodecenoyl-CoA + FADH2 in the mitochondria. lauroyl-CoA:electron-transfer flavoprotein 2,3-oxidoreductase (EC 1.3.8.7, 1.3.8.8, 1.3.8.9, 1.3.99.-, 1.3.3.6), encoded by ACADVL or ACADL or ACADM or ACAD9. PMID 13295225, 1540149, 17603022, 1774065, 3597357, 6240978, 7876265. Rhea 31039; KEGG R03857; MetaNetX MNXR192388.
- (2E)-dodecenoyl-CoA + H2O => (S)-3-hydroxydodecanoyl-CoA in the mitochondria. (S)-3-Hydroxydodecanoyl-CoA hydro-lyase (EC 1.3.3.6, 4.2.1.17), encoded by HADHA or ECHS1. PMID 17603022, 1774065, 3597357, 6240978, 7876265, 8012501, 8188243, 13295248. Rhea 31075; KEGG R04170; MetaNetX MNXR153439.
- (S)-3-hydroxydodecanoyl-CoA + NAD+ => 3-oxododecanoyl-CoA + H+ + NADH in the mitochondria. (S)-3-hydroxydodecanoyl-CoA:NAD+ oxidoreductase (EC 1.1.1.35, 1.1.1.211), encoded by HSD17B10 and HADHA and HADH. PMID 10231530, 10329704, 1550553, 1651711, 7150615, 8188243, 8687463, 9553139, 8687463. Rhea 31179; KEGG R04741; MetaNetX MNXR188205.
- 3-oxododecanoyl-CoA + CoA => acetyl-CoA + decanoyl-CoA in the mitochondria. Decanoyl-CoA:acetyl-CoA C-acyltransferase (EC 2.3.1.16, 1.1.1.211), encoded by HADHA and HADHB and ACAA2. PMID 1121274, 1679347, 3194209, 6378901, 8241273, 1550553. Rhea 31185, 31183; KEGG R04742; MetaNetX MNXR190103.
- decanoyl-CoA + FAD => (2E)-decenoyl-CoA + FADH2 in the mitochondria. decanoyl-CoA:electron-transfer flavoprotein 2,3-oxidoreductase (EC 1.3.8.7, 1.3.99.-, 1.3.3.6), encoded by ACOX3 or ACOX1 or ACADM or ACAD9. PMID 13295225, 3597357, 17603022, 1774065, 6240978, 7876265. Rhea 28354; KEGG R04754; MetaNetX MNXR192174.
- (2E)-decenoyl-CoA + H2O => (S)-hydroxydecanoyl-CoA in the mitochondria. (S)-Hydroxydecanoyl-CoA hydro-lyase (EC 4.2.1.17), encoded by HADHA or ECHS1. PMID 8012501, 8188243, 13295248. Rhea 31191; KEGG R04744; MetaNetX MNXR153436.
- (S)-hydroxydecanoyl-CoA + NAD+ => 3-oxodecanoyl-CoA + H+ + NADH in the mitochondria. (S)-hydroxydecanoyl-CoA:NAD+ oxidoreductase (EC 1.1.1.35, 1.1.1.211), encoded by HSD17B10 and HADHA and HADH. PMID 10231530, 10329704, 1550553, 1651711, 7150615, 8188243, 8687463, 9553139, 8687463. Rhea 31187; KEGG R04743; MetaNetX MNXR188203.
- 3-oxodecanoyl-CoA + CoA => acetyl-CoA + octanoyl-CoA in the mitochondria. Octanoyl-CoA:acetyl-CoA C-acyltransferase (EC 2.3.1.16, 1.1.1.211), encoded by HADHA and HADHB and ACAA2. PMID 1121274, 1679347, 3194209, 6378901, 8241273, 1550553. Rhea 31089, 31087; KEGG R03778; MetaNetX MNXR190501.
- FAD + octanoyl-CoA => (2E)-octenoyl-CoA + FADH2 in the mitochondria. octanoyl-CoA:electron-transfer flavoprotein 2-oxidoreductase (EC 1.3.8.7, 1.3.99.-, 1.3.3.6), encoded by ACOX3 or ACOX1 or ACADM or ACAD9. PMID 17603022, 1774065, 13295225, 3597357, 6240978, 7876265. Rhea 30943; KEGG R03777; MetaNetX MNXR152808.
- (2E)-octenoyl-CoA + H2O => (S)-hydroxyoctanoyl-CoA in the mitochondria. (S)-Hydroxyoctanoyl-CoA hydro-lyase (EC 4.2.1.17), encoded by HADHA or ECHS1. PMID 8012501, 8188243, 13295248. Rhea 31199; KEGG R04746; MetaNetX MNXR153432.
- (S)-hydroxyoctanoyl-CoA + NAD+ => 3-oxooctanoyl-CoA + H+ + NADH in the mitochondria. (S)-hydroxyoctanoyl-CoA:NAD+ oxidoreductase (EC 1.1.1.35, 1.1.1.211), encoded by HSD17B10 and HADHA and HADH. PMID 10231530, 10329704, 1550553, 1651711, 7150615, 8188243, 8687463, 9553139, 8687463. Rhea 31195; KEGG R04745; MetaNetX MNXR145162.
- 3-oxooctanoyl-CoA + CoA => acetyl-CoA + hexanoyl-CoA in the mitochondria. Hexanoyl-CoA:acetyl-CoA C-acyltransferase (EC 2.3.1.16, 1.1.1.211), encoded by HADHA and HADHB and ACAA2. PMID 1121274, 1679347, 3194209, 6378901, 8241273, 1550553. Rhea 31205, 31203; KEGG R04747; MetaNetX MNXR190498.
- FAD + hexanoyl-CoA => (2E)-hexenoyl-CoA + FADH2 in the mitochondria. hexanoyl-CoA:electron-transfer flavoprotein 2,3-oxidoreductase (EC 1.3.8.5, 1.3.3.6), encoded by ACOX3 or ACOX1 or ACADSB. PMID 13295225, 3597357, 17603022, 1774065, 6240978, 7876265. Rhea 31207; KEGG R04751; MetaNetX MNXR192172.
- (2E)-hexenoyl-CoA + H2O => (S)-hydroxyhexanoyl-CoA in the mitochondria. (S)-Hydroxyhexanoyl-CoA hydro-lyase (EC 4.2.1.17), encoded by HADHA or ECHS1. PMID 8012501, 8188243, 13295248. Rhea 30547; KEGG R04749; MetaNetX MNXR153431.
- (S)-hydroxyhexanoyl-CoA + NAD+ => 3-oxohexanoyl-CoA + H+ + NADH in the mitochondria. (S)-hydroxyhexanoyl-CoA:NAD+ oxidoreductase (EC 1.1.1.35, 1.1.1.211), encoded by HSD17B10 and HADHA and HADH. PMID 10231530, 10329704, 1550553, 1651711, 7150615, 8188243, 8687463, 9553139, 8687463. Rhea 31143; KEGG R04748; MetaNetX MNXR188200.
- 3-oxohexanoyl-CoA + CoA => acetyl-CoA + butyryl-CoA in the mitochondria. butanoyl-CoA:acetyl-CoA C-butanoyltransferase (EC 2.3.1.16, 1.1.1.211), encoded by HADHA and HADHB and ACAA2. PMID 10806397, 1121274, 1679347, 1735445, 1979337, 2048733, 3194209, 6378901, 8241273, 1550553. Rhea 31111; KEGG R01177; MetaNetX MNXR152737.
- (9E)-tetradecenoyl-CoA + 6 CoA + 5 FAD + 6 H2O + 6 NAD+ => 7 acetyl-CoA + 5 FADH2 + 6 H+ + 6 NADH in the mitochondria. enoyl-CoA hydratase ((9E)-tetradecenoyl-CoA) (EC 4.2.1.17, 1.1.1.35, 1.1.1.211, 1.3.8.7, 1.3.8.8, 1.3.8.9, 2.3.1.16), encoded by ACAA1 or HSD17B10 or ACADVL or HADHA or ACADL or ACADM or ECHS1 or HADHB or HADH or ACAA2 or ACAD9. MetaNetX MNXR158684.
- (13Z)-octadecenoyl-CoA + 8 CoA + 7 FAD + 8 H2O + 8 NAD+ => 9 acetyl-CoA + 7 FADH2 + 8 H+ + 8 NADH in the mitochondria. enoyl-CoA hydratase ((13Z)-octadecenoyl-CoA) (EC 4.2.1.17, 1.1.1.35, 1.1.1.211, 1.3.8.7, 1.3.8.8, 1.3.8.9, 2.3.1.16), encoded by ACAA1 or HSD17B10 or ACADVL or HADHA or ACADL or ACADM or ECHS1 or HADHB or HADH or ACAA2 or ACAD9.
- (9E)-octadecenoyl-CoA + 8 CoA + 7 FAD + 8 H2O + 8 NAD+ => 9 acetyl-CoA + 7 FADH2 + 8 H+ + 8 NADH in the mitochondria. enoyl-CoA hydratase ((9E)-octadecenoyl-CoA) (EC 4.2.1.17, 1.1.1.35, 1.1.1.211, 1.3.8.7, 1.3.8.8, 1.3.8.9, 2.3.1.16), encoded by ACAA1 or HSD17B10 or ACADVL or HADHA or ACADL or ACADM or ECHS1 or HADHB or HADH or ACAA2 or ACAD9.
- (7Z)-octadecenoyl-CoA + 8 CoA + 7 FAD + 8 H2O + 8 NAD+ => 9 acetyl-CoA + 7 FADH2 + 8 H+ + 8 NADH in the mitochondria. enoyl-CoA hydratase ((7Z)-octadecenoyl-CoA) (EC 4.2.1.17, 1.1.1.35, 1.1.1.211, 1.3.8.7, 1.3.8.8, 1.3.8.9, 2.3.1.16), encoded by ACAA1 or HSD17B10 or ACADVL or HADHA or ACADL or ACADM or ECHS1 or HADHB or HADH or ACAA2 or ACAD9. MetaNetX MNXR158687.
- (6Z,9Z)-octadecadienoyl-CoA + 8 CoA + 6 FAD + 8 H2O + 8 NAD+ => 9 acetyl-CoA + 6 FADH2 + 8 H+ + 8 NADH in the mitochondria. enoyl-CoA hydratase ((6Z,9Z)-octadecadienoyl-CoA) (EC 4.2.1.17, 1.1.1.35, 1.1.1.211, 1.3.8.7, 1.3.8.8, 1.3.8.9, 2.3.1.16), encoded by ACAA1 or HSD17B10 or ACADVL or HADHA or ACADL or ACADM or ECHS1 or HADHB or HADH or ACAA2 or ACAD9.
- 9-eicosenoyl-CoA + 9 CoA + 8 FAD + 9 H2O + 9 NAD+ => 10 acetyl-CoA + 8 FADH2 + 9 H+ + 9 NADH in the mitochondria. enoyl-CoA hydratase (9-eicosenoyl-CoA) (EC 4.2.1.17, 1.1.1.35, 1.1.1.211, 1.3.8.7, 1.3.8.8, 1.3.8.9, 2.3.1.16), encoded by ACAA1 or HSD17B10 or ACADVL or HADHA or ACADL or ACADM or ECHS1 or HADHB or HADH or ACAA2 or ACAD9.
- (8Z,11Z)-eicosadienoyl-CoA + 9 CoA + 7 FAD + 9 H2O + 9 NAD+ => 10 acetyl-CoA + 7 FADH2 + 9 H+ + 9 NADH in the mitochondria. enoyl-CoA hydratase ((8Z,11Z)-eicosadienoyl-CoA) (EC 4.2.1.17, 1.1.1.35, 1.1.1.211, 1.3.8.7, 1.3.8.8, 1.3.8.9, 2.3.1.16), encoded by ACAA1 or HSD17B10 or ACADVL or HADHA or ACADL or ACADM or ECHS1 or HADHB or HADH or ACAA2 or ACAD9.
- (5Z,8Z,11Z)-eicosatrienoyl-CoA + 9 CoA + 6 FAD + 9 H2O + 9 NAD+ => 10 acetyl-CoA + 6 FADH2 + 9 H+ + 9 NADH in the mitochondria. enoyl-CoA hydratase ((5Z,8Z,11Z)-eicosatrienoyl-CoA) (EC 4.2.1.17, 1.1.1.35, 1.1.1.211, 1.3.8.7, 1.3.8.8, 1.3.8.9, 2.3.1.16), encoded by ACAA1 or HSD17B10 or ACADVL or HADHA or ACADL or ACADM or ECHS1 or HADHB or HADH or ACAA2 or ACAD9. MetaNetX MNXR158691.
- (11Z)-docosenoyl-CoA + 10 CoA + 9 FAD + 10 H2O + 10 NAD+ => 11 acetyl-CoA + 9 FADH2 + 10 H+ + 10 NADH in the mitochondria. enoyl-CoA hydratase ((11Z)-docosenoyl-CoA) (EC 4.2.1.17, 1.1.1.35, 1.1.1.211, 1.3.8.7, 1.3.8.8, 1.3.8.9, 2.3.1.16), encoded by ACAA1 or HSD17B10 or ACADVL or HADHA or ACADL or ACADM or ECHS1 or HADHB or HADH or ACAA2 or ACAD9. MetaNetX MNXR158692.
- (7Z,10Z,13Z,16Z)-docosatetraenoyl-CoA + 10 CoA + 6 FAD + 10 H2O + 10 NAD+ => 11 acetyl-CoA + 6 FADH2 + 10 H+ + 10 NADH in the mitochondria. enoyl-CoA hydratase ((7Z,10Z,13Z,16Z)-docosatetraenoyl-CoA) (EC 4.2.1.17, 1.1.1.35, 1.1.1.211, 1.3.8.7, 1.3.8.8, 1.3.8.9, 2.3.1.16), encoded by ACAA1 or HSD17B10 or ACADVL or HADHA or ACADL or ACADM or ECHS1 or HADHB or HADH or ACAA2 or ACAD9. MetaNetX MNXR158693.
- (11Z,14Z)-eicosadienoyl-CoA + 9 CoA + 7 FAD + 9 H2O + 9 NAD+ => 10 acetyl-CoA + 7 FADH2 + 9 H+ + 9 NADH in the mitochondria. enoyl-CoA hydratase ((11Z,14Z)-eicosadienoyl-CoA) (EC 4.2.1.17, 1.1.1.35, 1.1.1.211, 1.3.8.7, 1.3.8.8, 1.3.8.9, 2.3.1.16), encoded by ACAA1 or HSD17B10 or ACADVL or HADHA or ACADL or ACADM or ECHS1 or HADHB or HADH or ACAA2 or ACAD9. MetaNetX MNXR158695.
- (13Z,16Z)-docosadienoyl-CoA + 10 CoA + 8 FAD + 10 H2O + 10 NAD+ => 11 acetyl-CoA + 8 FADH2 + 10 H+ + 10 NADH in the mitochondria. enoyl-CoA hydratase ((13Z,16Z)-docosadienoyl-CoA) (EC 4.2.1.17, 1.1.1.35, 1.1.1.211, 1.3.8.7, 1.3.8.8, 1.3.8.9, 2.3.1.16), encoded by ACAA1 or HSD17B10 or ACADVL or HADHA or ACADL or ACADM or ECHS1 or HADHB or HADH or ACAA2 or ACAD9. MetaNetX MNXR158696.
- 10,13,16-docosatrienoyl-CoA + 10 CoA + 7 FAD + 10 H2O + 10 NAD+ => 11 acetyl-CoA + 7 FADH2 + 10 H+ + 10 NADH in the mitochondria. enoyl-CoA hydratase (10,13,16-docosatrienoyl-CoA) (EC 4.2.1.17, 1.1.1.35, 1.1.1.211, 1.3.8.7, 1.3.8.8, 1.3.8.9, 2.3.1.16), encoded by ACAA1 or HSD17B10 or ACADVL or HADHA or ACADL or ACADM or ECHS1 or HADHB or HADH or ACAA2 or ACAD9. MetaNetX MNXR158697.
- (8Z,11Z,14Z,17Z)-eicosatetraenoyl-CoA + 9 CoA + 5 FAD + 9 H2O + 9 NAD+ => 10 acetyl-CoA + 5 FADH2 + 9 H+ + 9 NADH in the mitochondria. enoyl-CoA hydratase ((8Z,11Z,14Z,17Z)-eicosatetraenoyl-CoA) (EC 4.2.1.17, 1.1.1.35, 1.1.1.211, 1.3.8.7, 1.3.8.8, 1.3.8.9, 2.3.1.16), encoded by ACAA1 or HSD17B10 or ACADVL or HADHA or ACADL or ACADM or ECHS1 or HADHB or HADH or ACAA2 or ACAD9. MetaNetX MNXR158699.
- (5Z,8Z,11Z,14Z,17Z)-eicosapentaenoyl-CoA + 9 CoA + 4 FAD + 9 H2O + 9 NAD+ => 10 acetyl-CoA + 4 FADH2 + 9 H+ + 9 NADH in the mitochondria. enoyl-CoA hydratase ((5Z,8Z,11Z,14Z,17Z)-eicosapentaenoyl-CoA) (EC 4.2.1.17, 1.1.1.35, 1.1.1.211, 1.3.8.7, 1.3.8.8, 1.3.8.9, 2.3.1.16), encoded by ACAA1 or HSD17B10 or ACADVL or HADHA or ACADL or ACADM or ECHS1 or HADHB or HADH or ACAA2 or ACAD9. MetaNetX MNXR158700.
- (7Z,10Z,13Z,16Z,19Z)-docosapentaenoyl-CoA + 10 CoA + 5 FAD + 10 H2O + 10 NAD+ => 11 acetyl-CoA + 5 FADH2 + 10 H+ + 10 NADH in the mitochondria. enoyl-CoA hydratase ((7Z,10Z,13Z,16Z,19Z)-docosapentaenoyl-CoA) (EC 4.2.1.17, 1.1.1.35, 1.1.1.211, 1.3.8.7, 1.3.8.8, 1.3.8.9, 2.3.1.16), encoded by ACAA1 or HSD17B10 or ACADVL or HADHA or ACADL or ACADM or ECHS1 or HADHB or HADH or ACAA2 or ACAD9. MetaNetX MNXR158701.
- (4Z,7Z,10Z,13Z,16Z,19Z)-docosahexaenoyl-CoA + 10 CoA + 4 FAD + 10 H2O + 10 NAD+ => 11 acetyl-CoA + 4 FADH2 + 10 H+ + 10 NADH in the mitochondria. enoyl-CoA hydratase ((4Z,7Z,10Z,13Z,16Z,19Z)-docosahexaenoyl-CoA) (EC 4.2.1.17, 1.1.1.35, 1.1.1.211, 1.3.8.7, 1.3.8.8, 1.3.8.9, 2.3.1.16), encoded by ACAA1 or HSD17B10 or ACADVL or HADHA or ACADL or ACADM or ECHS1 or HADHB or HADH or ACAA2 or ACAD9. MetaNetX MNXR99355.
- (11Z,14Z,17Z)-eicosatrienoyl-CoA + 9 CoA + 6 FAD + 9 H2O + 9 NAD+ => 10 acetyl-CoA + 6 FADH2 + 9 H+ + 9 NADH in the mitochondria. enoyl-CoA hydratase ((11Z,14Z,17Z)-eicosatrienoyl-CoA) (EC 4.2.1.17, 1.1.1.35, 1.1.1.211, 1.3.8.7, 1.3.8.8, 1.3.8.9, 2.3.1.16), encoded by ACAA1 or HSD17B10 or ACADVL or HADHA or ACADL or ACADM or ECHS1 or HADHB or HADH or ACAA2 or ACAD9. MetaNetX MNXR158702.
- 13,16,19-docosatrienoyl-CoA + 10 CoA + 7 FAD + 10 H2O + 10 NAD+ => 11 acetyl-CoA + 7 FADH2 + 10 H+ + 10 NADH in the mitochondria. enoyl-CoA hydratase (13,16,19-docosatrienoyl-CoA) (EC 4.2.1.17, 1.1.1.35, 1.1.1.211, 1.3.8.7, 1.3.8.8, 1.3.8.9, 2.3.1.16), encoded by ACAA1 or HSD17B10 or ACADVL or HADHA or ACADL or ACADM or ECHS1 or HADHB or HADH or ACAA2 or ACAD9. MetaNetX MNXR158703.
- 10,13,16,19-docosatetraenoyl-CoA + 10 CoA + 6 FAD + 10 H2O + 10 NAD+ => 11 acetyl-CoA + 6 FADH2 + 10 H+ + 10 NADH in the mitochondria. enoyl-CoA hydratase (10,13,16,19-docosatetraenoyl-CoA) (EC 4.2.1.17, 1.1.1.35, 1.1.1.211, 1.3.8.7, 1.3.8.8, 1.3.8.9, 2.3.1.16), encoded by ACAA1 or HSD17B10 or ACADVL or HADHA or ACADL or ACADM or ECHS1 or HADHB or HADH or ACAA2 or ACAD9. MetaNetX MNXR158704.
- (6Z,9Z,12Z,15Z)-octadecatetraenoyl-CoA + 8 CoA + 4 FAD + 8 H2O + 8 NAD+ => 9 acetyl-CoA + 4 FADH2 + 8 H+ + 8 NADH in the mitochondria. enoyl-CoA hydratase ((6Z,9Z,12Z,15Z)-octadecatetraenoyl-CoA) (EC 4.2.1.17, 1.1.1.35, 1.1.1.211, 1.3.8.7, 1.3.8.8, 1.3.8.9, 2.3.1.16), encoded by ACAA1 or HSD17B10 or ACADVL or HADHA or ACADL or ACADM or ECHS1 or HADHB or HADH or ACAA2 or ACAD9. MetaNetX MNXR158900.

Genes: ACADVL, ACADL, ACAD9, ACAD11, HADHA, HSD17B10, HADH, HADHB, ACAA2, ACADM, ACOX3, ACOX1, ECHS1, ACADSB, ACAA1

Subsystem: Beta oxidation of even-chain fatty acids (mitochondrial)